D-Glutamine and D-glutamate metabolism in Lacticaseibacillus rhamnosus
Subsystem of Lactobacillus rhamnosus CRL1505 (Tjmoutinho/Lactobacillus), a genome-scale metabolic model of Lacticaseibacillus rhamnosus. It holds 3 reactions and 3 genes.
The model file names no subsystems; reactions are grouped by the subsystem or pathway that their identifiers have in BiGG, VMH, KEGG or MetaCyc, so a group may be only a fragment of its pathway.

reaction | equation | compartment | EC | gene rule | PMID
glutamate racemase | L-Glutamate <-> D-Glutamate | cytosol | 5.1.1.3 | 1286405_._4_._peg_._2827 or 1286405_._4_._peg_._2156 | -
UDP-N-acetylmuramoyl-L-alanine:D-glutamate ligase(ADP-forming) | ATP + D-Glutamate + UDP-N-acetylmuramoyl-L-alanine -> ADP + Phosphate + H+ + UDP-N-acetylmuramoyl-L-alanyl-D-glutamate | cytosol | 6.3.2.9 | 1286405_._4_._peg_._409 | -
UDP-N-acetylmuramate:L-alanine ligase (ADP-forming) | ATP + L-Alanine + UDP-MurNAc -> ADP + Phosphate + H+ + UDP-N-acetylmuramoyl-L-alanine | cytosol | 6.3.2.8 | - | -